HepG2_ecModel (SysBioChalmers/EnzymeConstrained_humanModels): Transport (part 16 of 67)
Organism: an organism or community that the file does not name
14305 reactions and 619 genes.
The model file names no subsystems; reactions are grouped by the subsystem or pathway that their identifiers have in BiGG, VMH, KEGG or MetaCyc, so a group may be only a fragment of its pathway.

3358. (No5) (HMR_2965No5)
   0.000231481 prot_Q9UKU0 [extracellular] + pmet_HMR_2965 [endoplasmic reticulum] → ATP [endoplasmic reticulum] + CoA [endoplasmic reticulum] + nonadecylic acid [endoplasmic reticulum]

3359. (No6) (HMR_2965No6)
   0.000231481 prot_Q9ULC5 [extracellular] + pmet_HMR_2965 [endoplasmic reticulum] → ATP [endoplasmic reticulum] + CoA [endoplasmic reticulum] + nonadecylic acid [endoplasmic reticulum]

3360. (No1) (HMR_2966No1)
   0.000231481 prot_O60488 [extracellular] + pmet_HMR_2966 [endoplasmic reticulum] → ATP [endoplasmic reticulum] + CoA [endoplasmic reticulum] + eicosanoate [endoplasmic reticulum]

3361. (No2) (HMR_2966No2)
   0.000231481 prot_O95573 [extracellular] + pmet_HMR_2966 [endoplasmic reticulum] → ATP [endoplasmic reticulum] + CoA [endoplasmic reticulum] + eicosanoate [endoplasmic reticulum]

3362. (No3) (HMR_2966No3)
   0.000231481 prot_O14975 [extracellular] + pmet_HMR_2966 [endoplasmic reticulum] → ATP [endoplasmic reticulum] + CoA [endoplasmic reticulum] + eicosanoate [endoplasmic reticulum]

3363. (No4) (HMR_2966No4)
   0.000231481 prot_P33121 [extracellular] + pmet_HMR_2966 [endoplasmic reticulum] → ATP [endoplasmic reticulum] + CoA [endoplasmic reticulum] + eicosanoate [endoplasmic reticulum]

3364. (No5) (HMR_2966No5)
   0.000231481 prot_Q9UKU0 [extracellular] + pmet_HMR_2966 [endoplasmic reticulum] → ATP [endoplasmic reticulum] + CoA [endoplasmic reticulum] + eicosanoate [endoplasmic reticulum]

3365. (No6) (HMR_2966No6)
   0.000231481 prot_Q9ULC5 [extracellular] + pmet_HMR_2966 [endoplasmic reticulum] → ATP [endoplasmic reticulum] + CoA [endoplasmic reticulum] + eicosanoate [endoplasmic reticulum]

3366. (No1) (HMR_2967No1)
   0.000231481 prot_O60488 [extracellular] + pmet_HMR_2967 [endoplasmic reticulum] → ATP [endoplasmic reticulum] + cis-gondoic acid [endoplasmic reticulum] + CoA [endoplasmic reticulum]

3367. (No2) (HMR_2967No2)
   0.000231481 prot_O95573 [extracellular] + pmet_HMR_2967 [endoplasmic reticulum] → ATP [endoplasmic reticulum] + cis-gondoic acid [endoplasmic reticulum] + CoA [endoplasmic reticulum]

3368. (No3) (HMR_2967No3)
   0.000231481 prot_O14975 [extracellular] + pmet_HMR_2967 [endoplasmic reticulum] → ATP [endoplasmic reticulum] + cis-gondoic acid [endoplasmic reticulum] + CoA [endoplasmic reticulum]

3369. (No4) (HMR_2967No4)
   0.000231481 prot_P33121 [extracellular] + pmet_HMR_2967 [endoplasmic reticulum] → ATP [endoplasmic reticulum] + cis-gondoic acid [endoplasmic reticulum] + CoA [endoplasmic reticulum]

3370. (No5) (HMR_2967No5)
   0.000231481 prot_Q9UKU0 [extracellular] + pmet_HMR_2967 [endoplasmic reticulum] → ATP [endoplasmic reticulum] + cis-gondoic acid [endoplasmic reticulum] + CoA [endoplasmic reticulum]

3371. (No6) (HMR_2967No6)
   0.000231481 prot_Q9ULC5 [extracellular] + pmet_HMR_2967 [endoplasmic reticulum] → ATP [endoplasmic reticulum] + cis-gondoic acid [endoplasmic reticulum] + CoA [endoplasmic reticulum]

3372. (No1) (HMR_2968No1)
   0.00957854 prot_O60488 [extracellular] + pmet_HMR_2968 [endoplasmic reticulum] → (13Z)-eicosenoyl-CoA [endoplasmic reticulum] + AMP [endoplasmic reticulum] + PPi [endoplasmic reticulum]

3373. (No2) (HMR_2968No2)
   0.00957854 prot_O95573 [extracellular] + pmet_HMR_2968 [endoplasmic reticulum] → (13Z)-eicosenoyl-CoA [endoplasmic reticulum] + AMP [endoplasmic reticulum] + PPi [endoplasmic reticulum]

3374. (No3) (HMR_2968No3)
   0.00957854 prot_O14975 [extracellular] + pmet_HMR_2968 [endoplasmic reticulum] → (13Z)-eicosenoyl-CoA [endoplasmic reticulum] + AMP [endoplasmic reticulum] + PPi [endoplasmic reticulum]

3375. (No4) (HMR_2968No4)
   0.00957854 prot_P33121 [extracellular] + pmet_HMR_2968 [endoplasmic reticulum] → (13Z)-eicosenoyl-CoA [endoplasmic reticulum] + AMP [endoplasmic reticulum] + PPi [endoplasmic reticulum]

3376. (No5) (HMR_2968No5)
   0.00957854 prot_Q9UKU0 [extracellular] + pmet_HMR_2968 [endoplasmic reticulum] → (13Z)-eicosenoyl-CoA [endoplasmic reticulum] + AMP [endoplasmic reticulum] + PPi [endoplasmic reticulum]

3377. (No6) (HMR_2968No6)
   0.00957854 prot_Q9ULC5 [extracellular] + pmet_HMR_2968 [endoplasmic reticulum] → (13Z)-eicosenoyl-CoA [endoplasmic reticulum] + AMP [endoplasmic reticulum] + PPi [endoplasmic reticulum]

3378. (No1) (HMR_2969No1)
   0.00957854 prot_O60488 [extracellular] + pmet_HMR_2969 [endoplasmic reticulum] → 9-eicosenoyl-CoA [endoplasmic reticulum] + AMP [endoplasmic reticulum] + PPi [endoplasmic reticulum]

3379. (No2) (HMR_2969No2)
   0.00957854 prot_O95573 [extracellular] + pmet_HMR_2969 [endoplasmic reticulum] → 9-eicosenoyl-CoA [endoplasmic reticulum] + AMP [endoplasmic reticulum] + PPi [endoplasmic reticulum]

3380. (No3) (HMR_2969No3)
   0.00957854 prot_O14975 [extracellular] + pmet_HMR_2969 [endoplasmic reticulum] → 9-eicosenoyl-CoA [endoplasmic reticulum] + AMP [endoplasmic reticulum] + PPi [endoplasmic reticulum]

3381. (No4) (HMR_2969No4)
   0.00957854 prot_P33121 [extracellular] + pmet_HMR_2969 [endoplasmic reticulum] → 9-eicosenoyl-CoA [endoplasmic reticulum] + AMP [endoplasmic reticulum] + PPi [endoplasmic reticulum]

3382. (No5) (HMR_2969No5)
   0.00957854 prot_Q9UKU0 [extracellular] + pmet_HMR_2969 [endoplasmic reticulum] → 9-eicosenoyl-CoA [endoplasmic reticulum] + AMP [endoplasmic reticulum] + PPi [endoplasmic reticulum]

3383. (No6) (HMR_2969No6)
   0.00957854 prot_Q9ULC5 [extracellular] + pmet_HMR_2969 [endoplasmic reticulum] → 9-eicosenoyl-CoA [endoplasmic reticulum] + AMP [endoplasmic reticulum] + PPi [endoplasmic reticulum]

3384. (No1) (HMR_2970No1)
   0.000231481 prot_O60488 [extracellular] + pmet_HMR_2970 [endoplasmic reticulum] → 8,11-eicosadienoic acid [endoplasmic reticulum] + ATP [endoplasmic reticulum] + CoA [endoplasmic reticulum]

3385. (No2) (HMR_2970No2)
   0.000231481 prot_O95573 [extracellular] + pmet_HMR_2970 [endoplasmic reticulum] → 8,11-eicosadienoic acid [endoplasmic reticulum] + ATP [endoplasmic reticulum] + CoA [endoplasmic reticulum]

3386. (No3) (HMR_2970No3)
   0.000231481 prot_O14975 [extracellular] + pmet_HMR_2970 [endoplasmic reticulum] → 8,11-eicosadienoic acid [endoplasmic reticulum] + ATP [endoplasmic reticulum] + CoA [endoplasmic reticulum]

3387. (No4) (HMR_2970No4)
   0.000231481 prot_P33121 [extracellular] + pmet_HMR_2970 [endoplasmic reticulum] → 8,11-eicosadienoic acid [endoplasmic reticulum] + ATP [endoplasmic reticulum] + CoA [endoplasmic reticulum]

3388. (No5) (HMR_2970No5)
   0.000231481 prot_Q9UKU0 [extracellular] + pmet_HMR_2970 [endoplasmic reticulum] → 8,11-eicosadienoic acid [endoplasmic reticulum] + ATP [endoplasmic reticulum] + CoA [endoplasmic reticulum]

3389. (No6) (HMR_2970No6)
   0.000231481 prot_Q9ULC5 [extracellular] + pmet_HMR_2970 [endoplasmic reticulum] → 8,11-eicosadienoic acid [endoplasmic reticulum] + ATP [endoplasmic reticulum] + CoA [endoplasmic reticulum]

3390. (No1) (HMR_2971No1)
   0.000231481 prot_O60488 [extracellular] + pmet_HMR_2971 [endoplasmic reticulum] → ATP [endoplasmic reticulum] + CoA [endoplasmic reticulum] + mead acid [endoplasmic reticulum]

3391. (No2) (HMR_2971No2)
   0.000231481 prot_O95573 [extracellular] + pmet_HMR_2971 [endoplasmic reticulum] → ATP [endoplasmic reticulum] + CoA [endoplasmic reticulum] + mead acid [endoplasmic reticulum]

3392. (No3) (HMR_2971No3)
   0.000231481 prot_O14975 [extracellular] + pmet_HMR_2971 [endoplasmic reticulum] → ATP [endoplasmic reticulum] + CoA [endoplasmic reticulum] + mead acid [endoplasmic reticulum]

3393. (No4) (HMR_2971No4)
   0.000231481 prot_P33121 [extracellular] + pmet_HMR_2971 [endoplasmic reticulum] → ATP [endoplasmic reticulum] + CoA [endoplasmic reticulum] + mead acid [endoplasmic reticulum]

3394. (No5) (HMR_2971No5)
   0.000231481 prot_Q9UKU0 [extracellular] + pmet_HMR_2971 [endoplasmic reticulum] → ATP [endoplasmic reticulum] + CoA [endoplasmic reticulum] + mead acid [endoplasmic reticulum]

3395. (No6) (HMR_2971No6)
   0.000231481 prot_Q9ULC5 [extracellular] + pmet_HMR_2971 [endoplasmic reticulum] → ATP [endoplasmic reticulum] + CoA [endoplasmic reticulum] + mead acid [endoplasmic reticulum]

3396. (No1) (HMR_2972No1)
   0.000231481 prot_O60488 [extracellular] + pmet_HMR_2972 [endoplasmic reticulum] → ATP [endoplasmic reticulum] + CoA [endoplasmic reticulum] + henicosanoic acid [endoplasmic reticulum]

3397. (No2) (HMR_2972No2)
   0.000231481 prot_O95573 [extracellular] + pmet_HMR_2972 [endoplasmic reticulum] → ATP [endoplasmic reticulum] + CoA [endoplasmic reticulum] + henicosanoic acid [endoplasmic reticulum]

3398. (No3) (HMR_2972No3)
   0.000231481 prot_O14975 [extracellular] + pmet_HMR_2972 [endoplasmic reticulum] → ATP [endoplasmic reticulum] + CoA [endoplasmic reticulum] + henicosanoic acid [endoplasmic reticulum]

3399. (No4) (HMR_2972No4)
   0.000231481 prot_P33121 [extracellular] + pmet_HMR_2972 [endoplasmic reticulum] → ATP [endoplasmic reticulum] + CoA [endoplasmic reticulum] + henicosanoic acid [endoplasmic reticulum]

3400. (No5) (HMR_2972No5)
   0.000231481 prot_Q9UKU0 [extracellular] + pmet_HMR_2972 [endoplasmic reticulum] → ATP [endoplasmic reticulum] + CoA [endoplasmic reticulum] + henicosanoic acid [endoplasmic reticulum]

3401. (No6) (HMR_2972No6)
   0.000231481 prot_Q9ULC5 [extracellular] + pmet_HMR_2972 [endoplasmic reticulum] → ATP [endoplasmic reticulum] + CoA [endoplasmic reticulum] + henicosanoic acid [endoplasmic reticulum]

3402. (No1) (HMR_2973No1)
   0.000231481 prot_O60488 [extracellular] + pmet_HMR_2973 [endoplasmic reticulum] → ATP [endoplasmic reticulum] + behenic acid [endoplasmic reticulum] + CoA [endoplasmic reticulum]

3403. (No2) (HMR_2973No2)
   0.000231481 prot_O95573 [extracellular] + pmet_HMR_2973 [endoplasmic reticulum] → ATP [endoplasmic reticulum] + behenic acid [endoplasmic reticulum] + CoA [endoplasmic reticulum]

3404. (No3) (HMR_2973No3)
   0.000231481 prot_O14975 [extracellular] + pmet_HMR_2973 [endoplasmic reticulum] → ATP [endoplasmic reticulum] + behenic acid [endoplasmic reticulum] + CoA [endoplasmic reticulum]

3405. (No4) (HMR_2973No4)
   0.000231481 prot_P33121 [extracellular] + pmet_HMR_2973 [endoplasmic reticulum] → ATP [endoplasmic reticulum] + behenic acid [endoplasmic reticulum] + CoA [endoplasmic reticulum]

3406. (No5) (HMR_2973No5)
   0.000231481 prot_Q9UKU0 [extracellular] + pmet_HMR_2973 [endoplasmic reticulum] → ATP [endoplasmic reticulum] + behenic acid [endoplasmic reticulum] + CoA [endoplasmic reticulum]

3407. (No6) (HMR_2973No6)
   0.000231481 prot_Q9ULC5 [extracellular] + pmet_HMR_2973 [endoplasmic reticulum] → ATP [endoplasmic reticulum] + behenic acid [endoplasmic reticulum] + CoA [endoplasmic reticulum]

3408. (No1) (HMR_2974No1)
   0.000231481 prot_O60488 [extracellular] + pmet_HMR_2974 [endoplasmic reticulum] → ATP [endoplasmic reticulum] + cis-erucic acid [endoplasmic reticulum] + CoA [endoplasmic reticulum]

3409. (No2) (HMR_2974No2)
   0.000231481 prot_O95573 [extracellular] + pmet_HMR_2974 [endoplasmic reticulum] → ATP [endoplasmic reticulum] + cis-erucic acid [endoplasmic reticulum] + CoA [endoplasmic reticulum]

3410. (No3) (HMR_2974No3)
   0.000231481 prot_O14975 [extracellular] + pmet_HMR_2974 [endoplasmic reticulum] → ATP [endoplasmic reticulum] + cis-erucic acid [endoplasmic reticulum] + CoA [endoplasmic reticulum]

3411. (No4) (HMR_2974No4)
   0.000231481 prot_P33121 [extracellular] + pmet_HMR_2974 [endoplasmic reticulum] → ATP [endoplasmic reticulum] + cis-erucic acid [endoplasmic reticulum] + CoA [endoplasmic reticulum]

3412. (No5) (HMR_2974No5)
   0.000231481 prot_Q9UKU0 [extracellular] + pmet_HMR_2974 [endoplasmic reticulum] → ATP [endoplasmic reticulum] + cis-erucic acid [endoplasmic reticulum] + CoA [endoplasmic reticulum]

3413. (No6) (HMR_2974No6)
   0.000231481 prot_Q9ULC5 [extracellular] + pmet_HMR_2974 [endoplasmic reticulum] → ATP [endoplasmic reticulum] + cis-erucic acid [endoplasmic reticulum] + CoA [endoplasmic reticulum]

3414. (No1) (HMR_2975No1)
   0.000231481 prot_O60488 [extracellular] + pmet_HMR_2975 [endoplasmic reticulum] → ATP [endoplasmic reticulum] + cis-cetoleic acid [endoplasmic reticulum] + CoA [endoplasmic reticulum]

3415. (No2) (HMR_2975No2)
   0.000231481 prot_O95573 [extracellular] + pmet_HMR_2975 [endoplasmic reticulum] → ATP [endoplasmic reticulum] + cis-cetoleic acid [endoplasmic reticulum] + CoA [endoplasmic reticulum]

3416. (No3) (HMR_2975No3)
   0.000231481 prot_O14975 [extracellular] + pmet_HMR_2975 [endoplasmic reticulum] → ATP [endoplasmic reticulum] + cis-cetoleic acid [endoplasmic reticulum] + CoA [endoplasmic reticulum]

3417. (No4) (HMR_2975No4)
   0.000231481 prot_P33121 [extracellular] + pmet_HMR_2975 [endoplasmic reticulum] → ATP [endoplasmic reticulum] + cis-cetoleic acid [endoplasmic reticulum] + CoA [endoplasmic reticulum]

3418. (No5) (HMR_2975No5)
   0.000231481 prot_Q9UKU0 [extracellular] + pmet_HMR_2975 [endoplasmic reticulum] → ATP [endoplasmic reticulum] + cis-cetoleic acid [endoplasmic reticulum] + CoA [endoplasmic reticulum]

3419. (No6) (HMR_2975No6)
   0.000231481 prot_Q9ULC5 [extracellular] + pmet_HMR_2975 [endoplasmic reticulum] → ATP [endoplasmic reticulum] + cis-cetoleic acid [endoplasmic reticulum] + CoA [endoplasmic reticulum]

3420. (No1) (HMR_2976No1)
   0.000231481 prot_O60488 [extracellular] + pmet_HMR_2976 [endoplasmic reticulum] → ATP [endoplasmic reticulum] + CoA [endoplasmic reticulum] + tricosanoic acid [endoplasmic reticulum]

3421. (No2) (HMR_2976No2)
   0.000231481 prot_O95573 [extracellular] + pmet_HMR_2976 [endoplasmic reticulum] → ATP [endoplasmic reticulum] + CoA [endoplasmic reticulum] + tricosanoic acid [endoplasmic reticulum]

3422. (No3) (HMR_2976No3)
   0.000231481 prot_O14975 [extracellular] + pmet_HMR_2976 [endoplasmic reticulum] → ATP [endoplasmic reticulum] + CoA [endoplasmic reticulum] + tricosanoic acid [endoplasmic reticulum]

3423. (No4) (HMR_2976No4)
   0.000231481 prot_P33121 [extracellular] + pmet_HMR_2976 [endoplasmic reticulum] → ATP [endoplasmic reticulum] + CoA [endoplasmic reticulum] + tricosanoic acid [endoplasmic reticulum]

3424. (No5) (HMR_2976No5)
   0.000231481 prot_Q9UKU0 [extracellular] + pmet_HMR_2976 [endoplasmic reticulum] → ATP [endoplasmic reticulum] + CoA [endoplasmic reticulum] + tricosanoic acid [endoplasmic reticulum]

3425. (No6) (HMR_2976No6)
   0.000231481 prot_Q9ULC5 [extracellular] + pmet_HMR_2976 [endoplasmic reticulum] → ATP [endoplasmic reticulum] + CoA [endoplasmic reticulum] + tricosanoic acid [endoplasmic reticulum]

3426. (No1) (HMR_2977No1)
   0.000231481 prot_O60488 [extracellular] + pmet_HMR_2977 [endoplasmic reticulum] → ATP [endoplasmic reticulum] + CoA [endoplasmic reticulum] + lignocerate [endoplasmic reticulum]

3427. (No2) (HMR_2977No2)
   0.000231481 prot_O95573 [extracellular] + pmet_HMR_2977 [endoplasmic reticulum] → ATP [endoplasmic reticulum] + CoA [endoplasmic reticulum] + lignocerate [endoplasmic reticulum]

3428. (No3) (HMR_2977No3)
   0.000231481 prot_O14975 [extracellular] + pmet_HMR_2977 [endoplasmic reticulum] → ATP [endoplasmic reticulum] + CoA [endoplasmic reticulum] + lignocerate [endoplasmic reticulum]

3429. (No4) (HMR_2977No4)
   0.000231481 prot_P33121 [extracellular] + pmet_HMR_2977 [endoplasmic reticulum] → ATP [endoplasmic reticulum] + CoA [endoplasmic reticulum] + lignocerate [endoplasmic reticulum]

3430. (No5) (HMR_2977No5)
   0.000231481 prot_Q9UKU0 [extracellular] + pmet_HMR_2977 [endoplasmic reticulum] → ATP [endoplasmic reticulum] + CoA [endoplasmic reticulum] + lignocerate [endoplasmic reticulum]

3431. (No6) (HMR_2977No6)
   0.000231481 prot_Q9ULC5 [extracellular] + pmet_HMR_2977 [endoplasmic reticulum] → ATP [endoplasmic reticulum] + CoA [endoplasmic reticulum] + lignocerate [endoplasmic reticulum]

3432. (No1) (HMR_2978No1)
   0.000231481 prot_O60488 [extracellular] + pmet_HMR_2978 [endoplasmic reticulum] → ATP [endoplasmic reticulum] + CoA [endoplasmic reticulum] + nervonic acid [endoplasmic reticulum]

3433. (No2) (HMR_2978No2)
   0.000231481 prot_O95573 [extracellular] + pmet_HMR_2978 [endoplasmic reticulum] → ATP [endoplasmic reticulum] + CoA [endoplasmic reticulum] + nervonic acid [endoplasmic reticulum]

3434. (No3) (HMR_2978No3)
   0.000231481 prot_O14975 [extracellular] + pmet_HMR_2978 [endoplasmic reticulum] → ATP [endoplasmic reticulum] + CoA [endoplasmic reticulum] + nervonic acid [endoplasmic reticulum]

3435. (No4) (HMR_2978No4)
   0.000231481 prot_P33121 [extracellular] + pmet_HMR_2978 [endoplasmic reticulum] → ATP [endoplasmic reticulum] + CoA [endoplasmic reticulum] + nervonic acid [endoplasmic reticulum]

3436. (No5) (HMR_2978No5)
   0.000231481 prot_Q9UKU0 [extracellular] + pmet_HMR_2978 [endoplasmic reticulum] → ATP [endoplasmic reticulum] + CoA [endoplasmic reticulum] + nervonic acid [endoplasmic reticulum]

3437. (No6) (HMR_2978No6)
   0.000231481 prot_Q9ULC5 [extracellular] + pmet_HMR_2978 [endoplasmic reticulum] → ATP [endoplasmic reticulum] + CoA [endoplasmic reticulum] + nervonic acid [endoplasmic reticulum]

3438. (No1) (HMR_2979No1)
   0.000231481 prot_O60488 [extracellular] + pmet_HMR_2979 [endoplasmic reticulum] → ATP [endoplasmic reticulum] + cerotic acid [endoplasmic reticulum] + CoA [endoplasmic reticulum]

3439. (No2) (HMR_2979No2)
   0.000231481 prot_O95573 [extracellular] + pmet_HMR_2979 [endoplasmic reticulum] → ATP [endoplasmic reticulum] + cerotic acid [endoplasmic reticulum] + CoA [endoplasmic reticulum]

3440. (No3) (HMR_2979No3)
   0.000231481 prot_O14975 [extracellular] + pmet_HMR_2979 [endoplasmic reticulum] → ATP [endoplasmic reticulum] + cerotic acid [endoplasmic reticulum] + CoA [endoplasmic reticulum]

3441. (No4) (HMR_2979No4)
   0.000231481 prot_P33121 [extracellular] + pmet_HMR_2979 [endoplasmic reticulum] → ATP [endoplasmic reticulum] + cerotic acid [endoplasmic reticulum] + CoA [endoplasmic reticulum]

3442. (No5) (HMR_2979No5)
   0.000231481 prot_Q9UKU0 [extracellular] + pmet_HMR_2979 [endoplasmic reticulum] → ATP [endoplasmic reticulum] + cerotic acid [endoplasmic reticulum] + CoA [endoplasmic reticulum]

3443. (No6) (HMR_2979No6)
   0.000231481 prot_Q9ULC5 [extracellular] + pmet_HMR_2979 [endoplasmic reticulum] → ATP [endoplasmic reticulum] + cerotic acid [endoplasmic reticulum] + CoA [endoplasmic reticulum]

3444. (No1) (HMR_2980No1)
   0.000231481 prot_O60488 [extracellular] + pmet_HMR_2980 [endoplasmic reticulum] → ATP [endoplasmic reticulum] + CoA [endoplasmic reticulum] + ximenic acid [endoplasmic reticulum]

3445. (No2) (HMR_2980No2)
   0.000231481 prot_O95573 [extracellular] + pmet_HMR_2980 [endoplasmic reticulum] → ATP [endoplasmic reticulum] + CoA [endoplasmic reticulum] + ximenic acid [endoplasmic reticulum]

3446. (No3) (HMR_2980No3)
   0.000231481 prot_O14975 [extracellular] + pmet_HMR_2980 [endoplasmic reticulum] → ATP [endoplasmic reticulum] + CoA [endoplasmic reticulum] + ximenic acid [endoplasmic reticulum]

3447. (No4) (HMR_2980No4)
   0.000231481 prot_P33121 [extracellular] + pmet_HMR_2980 [endoplasmic reticulum] → ATP [endoplasmic reticulum] + CoA [endoplasmic reticulum] + ximenic acid [endoplasmic reticulum]

3448. (No5) (HMR_2980No5)
   0.000231481 prot_Q9UKU0 [extracellular] + pmet_HMR_2980 [endoplasmic reticulum] → ATP [endoplasmic reticulum] + CoA [endoplasmic reticulum] + ximenic acid [endoplasmic reticulum]

3449. (No6) (HMR_2980No6)
   0.000231481 prot_Q9ULC5 [extracellular] + pmet_HMR_2980 [endoplasmic reticulum] → ATP [endoplasmic reticulum] + CoA [endoplasmic reticulum] + ximenic acid [endoplasmic reticulum]

3450. (No1) (HMR_2981No1)
   0.000231481 prot_O60488 [extracellular] + pmet_HMR_2981 [endoplasmic reticulum] → ATP [endoplasmic reticulum] + CoA [endoplasmic reticulum] + linolenate [endoplasmic reticulum]

3451. (No2) (HMR_2981No2)
   0.000231481 prot_O95573 [extracellular] + pmet_HMR_2981 [endoplasmic reticulum] → ATP [endoplasmic reticulum] + CoA [endoplasmic reticulum] + linolenate [endoplasmic reticulum]

3452. (No3) (HMR_2981No3)
   0.000231481 prot_O14975 [extracellular] + pmet_HMR_2981 [endoplasmic reticulum] → ATP [endoplasmic reticulum] + CoA [endoplasmic reticulum] + linolenate [endoplasmic reticulum]

3453. (No4) (HMR_2981No4)
   0.000231481 prot_P33121 [extracellular] + pmet_HMR_2981 [endoplasmic reticulum] → ATP [endoplasmic reticulum] + CoA [endoplasmic reticulum] + linolenate [endoplasmic reticulum]

3454. (No5) (HMR_2981No5)
   0.000231481 prot_Q9UKU0 [extracellular] + pmet_HMR_2981 [endoplasmic reticulum] → ATP [endoplasmic reticulum] + CoA [endoplasmic reticulum] + linolenate [endoplasmic reticulum]

3455. (No6) (HMR_2981No6)
   0.000231481 prot_Q9ULC5 [extracellular] + pmet_HMR_2981 [endoplasmic reticulum] → ATP [endoplasmic reticulum] + CoA [endoplasmic reticulum] + linolenate [endoplasmic reticulum]

3456. (No1) (HMR_2982No1)
   0.000231481 prot_O60488 [extracellular] + pmet_HMR_2982 [endoplasmic reticulum] → ATP [endoplasmic reticulum] + CoA [endoplasmic reticulum] + stearidonic acid [endoplasmic reticulum]

3457. (No2) (HMR_2982No2)
   0.000231481 prot_O95573 [extracellular] + pmet_HMR_2982 [endoplasmic reticulum] → ATP [endoplasmic reticulum] + CoA [endoplasmic reticulum] + stearidonic acid [endoplasmic reticulum]

3458. (No3) (HMR_2982No3)
   0.000231481 prot_O14975 [extracellular] + pmet_HMR_2982 [endoplasmic reticulum] → ATP [endoplasmic reticulum] + CoA [endoplasmic reticulum] + stearidonic acid [endoplasmic reticulum]

3459. (No4) (HMR_2982No4)
   0.000231481 prot_P33121 [extracellular] + pmet_HMR_2982 [endoplasmic reticulum] → ATP [endoplasmic reticulum] + CoA [endoplasmic reticulum] + stearidonic acid [endoplasmic reticulum]

3460. (No5) (HMR_2982No5)
   0.000231481 prot_Q9UKU0 [extracellular] + pmet_HMR_2982 [endoplasmic reticulum] → ATP [endoplasmic reticulum] + CoA [endoplasmic reticulum] + stearidonic acid [endoplasmic reticulum]

3461. (No6) (HMR_2982No6)
   0.000231481 prot_Q9ULC5 [extracellular] + pmet_HMR_2982 [endoplasmic reticulum] → ATP [endoplasmic reticulum] + CoA [endoplasmic reticulum] + stearidonic acid [endoplasmic reticulum]

3462. (No1) (HMR_2983No1)
   0.000231481 prot_O60488 [extracellular] + pmet_HMR_2983 [endoplasmic reticulum] → ATP [endoplasmic reticulum] + CoA [endoplasmic reticulum] + omega-3-arachidonic acid [endoplasmic reticulum]

3463. (No2) (HMR_2983No2)
   0.000231481 prot_O95573 [extracellular] + pmet_HMR_2983 [endoplasmic reticulum] → ATP [endoplasmic reticulum] + CoA [endoplasmic reticulum] + omega-3-arachidonic acid [endoplasmic reticulum]

3464. (No3) (HMR_2983No3)
   0.000231481 prot_O14975 [extracellular] + pmet_HMR_2983 [endoplasmic reticulum] → ATP [endoplasmic reticulum] + CoA [endoplasmic reticulum] + omega-3-arachidonic acid [endoplasmic reticulum]

3465. (No4) (HMR_2983No4)
   0.000231481 prot_P33121 [extracellular] + pmet_HMR_2983 [endoplasmic reticulum] → ATP [endoplasmic reticulum] + CoA [endoplasmic reticulum] + omega-3-arachidonic acid [endoplasmic reticulum]

3466. (No5) (HMR_2983No5)
   0.000231481 prot_Q9UKU0 [extracellular] + pmet_HMR_2983 [endoplasmic reticulum] → ATP [endoplasmic reticulum] + CoA [endoplasmic reticulum] + omega-3-arachidonic acid [endoplasmic reticulum]

3467. (No6) (HMR_2983No6)
   0.000231481 prot_Q9ULC5 [extracellular] + pmet_HMR_2983 [endoplasmic reticulum] → ATP [endoplasmic reticulum] + CoA [endoplasmic reticulum] + omega-3-arachidonic acid [endoplasmic reticulum]

3468. (No1) (HMR_2984No1)
   0.000231481 prot_O60488 [extracellular] + pmet_HMR_2984 [endoplasmic reticulum] → ATP [endoplasmic reticulum] + CoA [endoplasmic reticulum] + EPA [endoplasmic reticulum]

3469. (No2) (HMR_2984No2)
   0.000231481 prot_O95573 [extracellular] + pmet_HMR_2984 [endoplasmic reticulum] → ATP [endoplasmic reticulum] + CoA [endoplasmic reticulum] + EPA [endoplasmic reticulum]

3470. (No3) (HMR_2984No3)
   0.000231481 prot_O14975 [extracellular] + pmet_HMR_2984 [endoplasmic reticulum] → ATP [endoplasmic reticulum] + CoA [endoplasmic reticulum] + EPA [endoplasmic reticulum]

3471. (No4) (HMR_2984No4)
   0.000231481 prot_P33121 [extracellular] + pmet_HMR_2984 [endoplasmic reticulum] → ATP [endoplasmic reticulum] + CoA [endoplasmic reticulum] + EPA [endoplasmic reticulum]

3472. (No5) (HMR_2984No5)
   0.000231481 prot_Q9UKU0 [extracellular] + pmet_HMR_2984 [endoplasmic reticulum] → ATP [endoplasmic reticulum] + CoA [endoplasmic reticulum] + EPA [endoplasmic reticulum]

3473. (No6) (HMR_2984No6)
   0.000231481 prot_Q9ULC5 [extracellular] + pmet_HMR_2984 [endoplasmic reticulum] → ATP [endoplasmic reticulum] + CoA [endoplasmic reticulum] + EPA [endoplasmic reticulum]

3474. (No1) (HMR_2985No1)
   0.000231481 prot_O60488 [extracellular] + pmet_HMR_2985 [endoplasmic reticulum] → ATP [endoplasmic reticulum] + CoA [endoplasmic reticulum] + DPA [endoplasmic reticulum]

3475. (No2) (HMR_2985No2)
   0.000231481 prot_O95573 [extracellular] + pmet_HMR_2985 [endoplasmic reticulum] → ATP [endoplasmic reticulum] + CoA [endoplasmic reticulum] + DPA [endoplasmic reticulum]

3476. (No3) (HMR_2985No3)
   0.000231481 prot_O14975 [extracellular] + pmet_HMR_2985 [endoplasmic reticulum] → ATP [endoplasmic reticulum] + CoA [endoplasmic reticulum] + DPA [endoplasmic reticulum]

3477. (No4) (HMR_2985No4)
   0.000231481 prot_P33121 [extracellular] + pmet_HMR_2985 [endoplasmic reticulum] → ATP [endoplasmic reticulum] + CoA [endoplasmic reticulum] + DPA [endoplasmic reticulum]

3478. (No5) (HMR_2985No5)
   0.000231481 prot_Q9UKU0 [extracellular] + pmet_HMR_2985 [endoplasmic reticulum] → ATP [endoplasmic reticulum] + CoA [endoplasmic reticulum] + DPA [endoplasmic reticulum]

3479. (No6) (HMR_2985No6)
   0.000231481 prot_Q9ULC5 [extracellular] + pmet_HMR_2985 [endoplasmic reticulum] → ATP [endoplasmic reticulum] + CoA [endoplasmic reticulum] + DPA [endoplasmic reticulum]

3480. (No1) (HMR_2986No1)
   0.00957854 prot_O60488 [extracellular] + pmet_HMR_2986 [endoplasmic reticulum] → (9Z,12Z,15Z,18Z,21Z)-tetracosapentaenoyl-CoA [endoplasmic reticulum] + AMP [endoplasmic reticulum] + PPi [endoplasmic reticulum]

3481. (No2) (HMR_2986No2)
   0.00957854 prot_O95573 [extracellular] + pmet_HMR_2986 [endoplasmic reticulum] → (9Z,12Z,15Z,18Z,21Z)-tetracosapentaenoyl-CoA [endoplasmic reticulum] + AMP [endoplasmic reticulum] + PPi [endoplasmic reticulum]

3482. (No3) (HMR_2986No3)
   0.00957854 prot_O14975 [extracellular] + pmet_HMR_2986 [endoplasmic reticulum] → (9Z,12Z,15Z,18Z,21Z)-tetracosapentaenoyl-CoA [endoplasmic reticulum] + AMP [endoplasmic reticulum] + PPi [endoplasmic reticulum]

3483. (No4) (HMR_2986No4)
   0.00957854 prot_P33121 [extracellular] + pmet_HMR_2986 [endoplasmic reticulum] → (9Z,12Z,15Z,18Z,21Z)-tetracosapentaenoyl-CoA [endoplasmic reticulum] + AMP [endoplasmic reticulum] + PPi [endoplasmic reticulum]

3484. (No5) (HMR_2986No5)
   0.00957854 prot_Q9UKU0 [extracellular] + pmet_HMR_2986 [endoplasmic reticulum] → (9Z,12Z,15Z,18Z,21Z)-tetracosapentaenoyl-CoA [endoplasmic reticulum] + AMP [endoplasmic reticulum] + PPi [endoplasmic reticulum]

3485. (No6) (HMR_2986No6)
   0.00957854 prot_Q9ULC5 [extracellular] + pmet_HMR_2986 [endoplasmic reticulum] → (9Z,12Z,15Z,18Z,21Z)-tetracosapentaenoyl-CoA [endoplasmic reticulum] + AMP [endoplasmic reticulum] + PPi [endoplasmic reticulum]

3486. (No1) (HMR_2987No1)
   0.00957854 prot_O60488 [extracellular] + pmet_HMR_2987 [endoplasmic reticulum] → (6Z,9Z,12Z,15Z,18Z,21Z)-tetracosahexaenoyl-CoA [endoplasmic reticulum] + AMP [endoplasmic reticulum] + PPi [endoplasmic reticulum]

3487. (No2) (HMR_2987No2)
   0.00957854 prot_O95573 [extracellular] + pmet_HMR_2987 [endoplasmic reticulum] → (6Z,9Z,12Z,15Z,18Z,21Z)-tetracosahexaenoyl-CoA [endoplasmic reticulum] + AMP [endoplasmic reticulum] + PPi [endoplasmic reticulum]

3488. (No3) (HMR_2987No3)
   0.00957854 prot_O14975 [extracellular] + pmet_HMR_2987 [endoplasmic reticulum] → (6Z,9Z,12Z,15Z,18Z,21Z)-tetracosahexaenoyl-CoA [endoplasmic reticulum] + AMP [endoplasmic reticulum] + PPi [endoplasmic reticulum]

3489. (No4) (HMR_2987No4)
   0.00957854 prot_P33121 [extracellular] + pmet_HMR_2987 [endoplasmic reticulum] → (6Z,9Z,12Z,15Z,18Z,21Z)-tetracosahexaenoyl-CoA [endoplasmic reticulum] + AMP [endoplasmic reticulum] + PPi [endoplasmic reticulum]

3490. (No5) (HMR_2987No5)
   0.00957854 prot_Q9UKU0 [extracellular] + pmet_HMR_2987 [endoplasmic reticulum] → (6Z,9Z,12Z,15Z,18Z,21Z)-tetracosahexaenoyl-CoA [endoplasmic reticulum] + AMP [endoplasmic reticulum] + PPi [endoplasmic reticulum]

3491. (No6) (HMR_2987No6)
   0.00957854 prot_Q9ULC5 [extracellular] + pmet_HMR_2987 [endoplasmic reticulum] → (6Z,9Z,12Z,15Z,18Z,21Z)-tetracosahexaenoyl-CoA [endoplasmic reticulum] + AMP [endoplasmic reticulum] + PPi [endoplasmic reticulum]

3492. (No1) (HMR_2988No1)
   0.000231481 prot_O60488 [extracellular] + pmet_HMR_2988 [endoplasmic reticulum] → ATP [endoplasmic reticulum] + CoA [endoplasmic reticulum] + DHA [endoplasmic reticulum]

3493. (No2) (HMR_2988No2)
   0.000231481 prot_O95573 [extracellular] + pmet_HMR_2988 [endoplasmic reticulum] → ATP [endoplasmic reticulum] + CoA [endoplasmic reticulum] + DHA [endoplasmic reticulum]

3494. (No3) (HMR_2988No3)
   0.000231481 prot_O14975 [extracellular] + pmet_HMR_2988 [endoplasmic reticulum] → ATP [endoplasmic reticulum] + CoA [endoplasmic reticulum] + DHA [endoplasmic reticulum]

3495. (No4) (HMR_2988No4)
   0.000231481 prot_P33121 [extracellular] + pmet_HMR_2988 [endoplasmic reticulum] → ATP [endoplasmic reticulum] + CoA [endoplasmic reticulum] + DHA [endoplasmic reticulum]

3496. (No5) (HMR_2988No5)
   0.000231481 prot_Q9UKU0 [extracellular] + pmet_HMR_2988 [endoplasmic reticulum] → ATP [endoplasmic reticulum] + CoA [endoplasmic reticulum] + DHA [endoplasmic reticulum]

3497. (No6) (HMR_2988No6)
   0.000231481 prot_Q9ULC5 [extracellular] + pmet_HMR_2988 [endoplasmic reticulum] → ATP [endoplasmic reticulum] + CoA [endoplasmic reticulum] + DHA [endoplasmic reticulum]

3498. (No1) (HMR_2989No1)
   0.00957854 prot_O60488 [extracellular] + pmet_HMR_2989 [endoplasmic reticulum] → (11Z,14Z,17Z)-eicosatrienoyl-CoA [endoplasmic reticulum] + AMP [endoplasmic reticulum] + PPi [endoplasmic reticulum]

3499. (No2) (HMR_2989No2)
   0.00957854 prot_O95573 [extracellular] + pmet_HMR_2989 [endoplasmic reticulum] → (11Z,14Z,17Z)-eicosatrienoyl-CoA [endoplasmic reticulum] + AMP [endoplasmic reticulum] + PPi [endoplasmic reticulum]

3500. (No3) (HMR_2989No3)
   0.00957854 prot_O14975 [extracellular] + pmet_HMR_2989 [endoplasmic reticulum] → (11Z,14Z,17Z)-eicosatrienoyl-CoA [endoplasmic reticulum] + AMP [endoplasmic reticulum] + PPi [endoplasmic reticulum]

3501. (No4) (HMR_2989No4)
   0.00957854 prot_P33121 [extracellular] + pmet_HMR_2989 [endoplasmic reticulum] → (11Z,14Z,17Z)-eicosatrienoyl-CoA [endoplasmic reticulum] + AMP [endoplasmic reticulum] + PPi [endoplasmic reticulum]

3502. (No5) (HMR_2989No5)
   0.00957854 prot_Q9UKU0 [extracellular] + pmet_HMR_2989 [endoplasmic reticulum] → (11Z,14Z,17Z)-eicosatrienoyl-CoA [endoplasmic reticulum] + AMP [endoplasmic reticulum] + PPi [endoplasmic reticulum]

3503. (No6) (HMR_2989No6)
   0.00957854 prot_Q9ULC5 [extracellular] + pmet_HMR_2989 [endoplasmic reticulum] → (11Z,14Z,17Z)-eicosatrienoyl-CoA [endoplasmic reticulum] + AMP [endoplasmic reticulum] + PPi [endoplasmic reticulum]

3504. (No1) (HMR_2990No1)
   0.00957854 prot_O60488 [extracellular] + pmet_HMR_2990 [endoplasmic reticulum] → 13,16,19-docosatrienoyl-CoA [endoplasmic reticulum] + AMP [endoplasmic reticulum] + PPi [endoplasmic reticulum]

3505. (No2) (HMR_2990No2)
   0.00957854 prot_O95573 [extracellular] + pmet_HMR_2990 [endoplasmic reticulum] → 13,16,19-docosatrienoyl-CoA [endoplasmic reticulum] + AMP [endoplasmic reticulum] + PPi [endoplasmic reticulum]

3506. (No3) (HMR_2990No3)
   0.00957854 prot_O14975 [extracellular] + pmet_HMR_2990 [endoplasmic reticulum] → 13,16,19-docosatrienoyl-CoA [endoplasmic reticulum] + AMP [endoplasmic reticulum] + PPi [endoplasmic reticulum]

3507. (No4) (HMR_2990No4)
   0.00957854 prot_P33121 [extracellular] + pmet_HMR_2990 [endoplasmic reticulum] → 13,16,19-docosatrienoyl-CoA [endoplasmic reticulum] + AMP [endoplasmic reticulum] + PPi [endoplasmic reticulum]

3508. (No5) (HMR_2990No5)
   0.00957854 prot_Q9UKU0 [extracellular] + pmet_HMR_2990 [endoplasmic reticulum] → 13,16,19-docosatrienoyl-CoA [endoplasmic reticulum] + AMP [endoplasmic reticulum] + PPi [endoplasmic reticulum]

3509. (No6) (HMR_2990No6)
   0.00957854 prot_Q9ULC5 [extracellular] + pmet_HMR_2990 [endoplasmic reticulum] → 13,16,19-docosatrienoyl-CoA [endoplasmic reticulum] + AMP [endoplasmic reticulum] + PPi [endoplasmic reticulum]

3510. (No1) (HMR_2991No1)
   0.000231481 prot_O60488 [extracellular] + pmet_HMR_2991 [endoplasmic reticulum] → ATP [endoplasmic reticulum] + CoA [endoplasmic reticulum] + linoleate [endoplasmic reticulum]

3511. (No2) (HMR_2991No2)
   0.000231481 prot_O95573 [extracellular] + pmet_HMR_2991 [endoplasmic reticulum] → ATP [endoplasmic reticulum] + CoA [endoplasmic reticulum] + linoleate [endoplasmic reticulum]

3512. (No3) (HMR_2991No3)
   0.000231481 prot_O14975 [extracellular] + pmet_HMR_2991 [endoplasmic reticulum] → ATP [endoplasmic reticulum] + CoA [endoplasmic reticulum] + linoleate [endoplasmic reticulum]

3513. (No4) (HMR_2991No4)
   0.000231481 prot_P33121 [extracellular] + pmet_HMR_2991 [endoplasmic reticulum] → ATP [endoplasmic reticulum] + CoA [endoplasmic reticulum] + linoleate [endoplasmic reticulum]

3514. (No5) (HMR_2991No5)
   0.000231481 prot_Q9UKU0 [extracellular] + pmet_HMR_2991 [endoplasmic reticulum] → ATP [endoplasmic reticulum] + CoA [endoplasmic reticulum] + linoleate [endoplasmic reticulum]

3515. (No6) (HMR_2991No6)
   0.000231481 prot_Q9ULC5 [extracellular] + pmet_HMR_2991 [endoplasmic reticulum] → ATP [endoplasmic reticulum] + CoA [endoplasmic reticulum] + linoleate [endoplasmic reticulum]

3516. (No1) (HMR_2992No1)
   0.000231481 prot_O60488 [extracellular] + pmet_HMR_2992 [endoplasmic reticulum] → ATP [endoplasmic reticulum] + CoA [endoplasmic reticulum] + gamma-linolenate [endoplasmic reticulum]

3517. (No2) (HMR_2992No2)
   0.000231481 prot_O95573 [extracellular] + pmet_HMR_2992 [endoplasmic reticulum] → ATP [endoplasmic reticulum] + CoA [endoplasmic reticulum] + gamma-linolenate [endoplasmic reticulum]

3518. (No3) (HMR_2992No3)
   0.000231481 prot_O14975 [extracellular] + pmet_HMR_2992 [endoplasmic reticulum] → ATP [endoplasmic reticulum] + CoA [endoplasmic reticulum] + gamma-linolenate [endoplasmic reticulum]

3519. (No4) (HMR_2992No4)
   0.000231481 prot_P33121 [extracellular] + pmet_HMR_2992 [endoplasmic reticulum] → ATP [endoplasmic reticulum] + CoA [endoplasmic reticulum] + gamma-linolenate [endoplasmic reticulum]

3520. (No5) (HMR_2992No5)
   0.000231481 prot_Q9UKU0 [extracellular] + pmet_HMR_2992 [endoplasmic reticulum] → ATP [endoplasmic reticulum] + CoA [endoplasmic reticulum] + gamma-linolenate [endoplasmic reticulum]

3521. (No6) (HMR_2992No6)
   0.000231481 prot_Q9ULC5 [extracellular] + pmet_HMR_2992 [endoplasmic reticulum] → ATP [endoplasmic reticulum] + CoA [endoplasmic reticulum] + gamma-linolenate [endoplasmic reticulum]

3522. (No1) (HMR_2994No1)
   0.000231481 prot_O60488 [extracellular] + pmet_HMR_2994 [endoplasmic reticulum] → ATP [endoplasmic reticulum] + CoA [endoplasmic reticulum] + dihomo-gamma-linolenate [endoplasmic reticulum]

3523. (No2) (HMR_2994No2)
   0.000231481 prot_O95573 [extracellular] + pmet_HMR_2994 [endoplasmic reticulum] → ATP [endoplasmic reticulum] + CoA [endoplasmic reticulum] + dihomo-gamma-linolenate [endoplasmic reticulum]

3524. (No3) (HMR_2994No3)
   0.000231481 prot_O14975 [extracellular] + pmet_HMR_2994 [endoplasmic reticulum] → ATP [endoplasmic reticulum] + CoA [endoplasmic reticulum] + dihomo-gamma-linolenate [endoplasmic reticulum]

3525. (No4) (HMR_2994No4)
   0.000231481 prot_P33121 [extracellular] + pmet_HMR_2994 [endoplasmic reticulum] → ATP [endoplasmic reticulum] + CoA [endoplasmic reticulum] + dihomo-gamma-linolenate [endoplasmic reticulum]

3526. (No5) (HMR_2994No5)
   0.000231481 prot_Q9UKU0 [extracellular] + pmet_HMR_2994 [endoplasmic reticulum] → ATP [endoplasmic reticulum] + CoA [endoplasmic reticulum] + dihomo-gamma-linolenate [endoplasmic reticulum]

3527. (No6) (HMR_2994No6)
   0.000231481 prot_Q9ULC5 [extracellular] + pmet_HMR_2994 [endoplasmic reticulum] → ATP [endoplasmic reticulum] + CoA [endoplasmic reticulum] + dihomo-gamma-linolenate [endoplasmic reticulum]

3528. (No1) (HMR_2996No1)
   0.000231481 prot_O60488 [extracellular] + pmet_HMR_2996 [endoplasmic reticulum] → arachidonate [endoplasmic reticulum] + ATP [endoplasmic reticulum] + CoA [endoplasmic reticulum]

3529. (No1) (HMR_1033No1)
   arachidonate [endoplasmic reticulum] + O2 [endoplasmic reticulum] + 6.03865e-06 prot_P18054 [extracellular] → 12(S)-HPETE [endoplasmic reticulum]
   Genes: ALOX12

3530. (No1) (HMR_1039No1)
   12(S)-HPETE [endoplasmic reticulum] + 2 GSH [endoplasmic reticulum] + 6.03865e-06 prot_P18054 [extracellular] → 12(S)-HETE [endoplasmic reticulum] + GSSG [endoplasmic reticulum] + H2O [endoplasmic reticulum]
   Genes: ALOX12

3531. (No1) (HMR_8556No1)
   arachidonate [endoplasmic reticulum] + H+ [endoplasmic reticulum] + NADPH [endoplasmic reticulum] + O2 [endoplasmic reticulum] + 2.17865e-05 prot_Q9HCS2 [extracellular] → 10-HETE [endoplasmic reticulum] + H2O [endoplasmic reticulum] + NADP+ [endoplasmic reticulum]
   Genes: CYP4F12

3532. (No2) (HMR_2996No2)
   0.000231481 prot_O95573 [extracellular] + pmet_HMR_2996 [endoplasmic reticulum] → arachidonate [endoplasmic reticulum] + ATP [endoplasmic reticulum] + CoA [endoplasmic reticulum]

3533. (No3) (HMR_2996No3)
   0.000231481 prot_O14975 [extracellular] + pmet_HMR_2996 [endoplasmic reticulum] → arachidonate [endoplasmic reticulum] + ATP [endoplasmic reticulum] + CoA [endoplasmic reticulum]

3534. (No4) (HMR_2996No4)
   0.000231481 prot_P33121 [extracellular] + pmet_HMR_2996 [endoplasmic reticulum] → arachidonate [endoplasmic reticulum] + ATP [endoplasmic reticulum] + CoA [endoplasmic reticulum]

3535. (No5) (HMR_2996No5)
   0.000231481 prot_Q9UKU0 [extracellular] + pmet_HMR_2996 [endoplasmic reticulum] → arachidonate [endoplasmic reticulum] + ATP [endoplasmic reticulum] + CoA [endoplasmic reticulum]